Transport in an organism or community that the file does not name
Subsystem of iFC579_modified_cobra (zoey-rw/soil_microbe_GEMs), a genome-scale metabolic model of an organism or community that the file does not name. It holds 60 reactions and 72 genes.
The model file names no subsystems; reactions are grouped by the subsystem or pathway that their identifiers have in BiGG, VMH, KEGG or MetaCyc, so a group may be only a fragment of its pathway.

1. NO transport diffusion (rxn09008)
   NO [extracellular space] <-> NO [cytosol]
   Genes: UNIVERSAL

2. Ferrocytochrome-c:oxygen oxidoreductase (rxn00567b)
   H2O-H2O [cytosol] + Cytochrome-c3+-C42H52FeN8O6S2 [extracellular space] + NO [cytosol] -> Nitrite-NO2 [cytosol] + Cytochrome-c2+-C42H52FeN8O6S2 [extracellular space] + 2 H+-H [cytosol] Closed in the default model.

3. Nitrite:(ferrocytochrome) oxidoreductase (rxn14173a)
   Nitrite-NO2 [cytosol] + H2O-H2O [cytosol] + 2 Cytochrome-c3+-C42H52FeN8O6S2 [extracellular space] -> 2 Cytochrome-c2+-C42H52FeN8O6S2 [extracellular space] + 2 H+-H [cytosol] + Nitrate-NO3 [cytosol]
   Genes: peg.1009 and peg.1013 and peg.446 and peg.1565

4. ubiquinol---cytochrome-c reductase (modified) (rxn12750a)
   4 H+-H [cytosol] + Ubiquinol-8-C49H76O4 [cytosol] + 2 Cytochrome c3+ [extracellular space] -> 2 Cytochrome c2+ [extracellular space] + 6 H+-H [extracellular space] + Ubiquinone-8-C49H74O4 [cytosol]

5. ubiquinol---cytochrome-c reductase (modified) (rxn12750b)
   4 H+-H [cytosol] + Ubiquinol-8-C49H76O4 [cytosol] + 2 Cytochrome-c3+-C42H52FeN8O6S2 [extracellular space] <-> 2 Cytochrome-c2+-C42H52FeN8O6S2 [extracellular space] + 6 H+-H [extracellular space] + Ubiquinone-8-C49H74O4 [cytosol]

6. NADH dehydrogenase (ubiquinone-8  3.5 protons) (Modified) (rxn10122)
   4 H+-H [extracellular space] + Ubiquinol-8-C49H76O4 [cytosol] + NAD-C21H26N7O14P2 [cytosol] <-> 4 H+-H [cytosol] + Ubiquinone-8-C49H74O4 [cytosol] + NADH-C21H27N7O14P2 [cytosol]
   Genes: peg.1045 and peg.1046 and peg.1047 and peg.1049 and peg.1050 and peg.1051 and peg.1100 and peg.2166 and peg.2167 and peg.2168 and peg.2169 and peg.2170 and peg.2171 and peg.2172

7. NAD(P) transhydrogenase (rxn10125)
   H+-H [extracellular space] + NADH-C21H27N7O14P2 [cytosol] + NADP-C21H26N7O17P3 [cytosol] -> NADPH-C21H27N7O17P3 [cytosol] + H+-H [cytosol] + NAD-C21H26N7O14P2 [cytosol]
   Genes: peg.1042 and peg.892 and peg.936

8. cytochrome-c oxidase (H+/e- = 2) (rxn10043)
   2 Cytochrome-c2+-C42H52FeN8O6S2 [extracellular space] + 4 H+-H [cytosol] + 0.5 O2-O2 [cytosol] -> 2 H+-H [extracellular space] + H2O-H2O [cytosol] + 2 Cytochrome-c3+-C42H52FeN8O6S2 [extracellular space]
   Genes: peg.1001 or (peg.2531 and peg.2532) or (peg.693 and peg.694) or peg.698 or (peg.996 and peg.997)

9. ATP synthase three protons for one ATP) (rxn10042)
   Phosphate-HO4P [cytosol] + 3 H+-H [extracellular space] + ADP-C10H13N5O10P2 [cytosol] <-> 3 H+-H [cytosol] + H2O-H2O [cytosol] + ATP-C10H13N5O13P3 [cytosol]
   Genes: peg.121 and peg.122 and peg.123 and peg.125 and peg.126 and peg.705 and peg.707 and peg.708 and peg.709

10. Ferrocytochrome-c oxygen oxidoreductase (rxn00058)
   4 Cytochrome-c2+-C42H52FeN8O6S2 [extracellular space] + 4 H+-H [cytosol] + O2-O2 [cytosol] -> 2 H2O-H2O [cytosol] + 4 Cytochrome-c3+-C42H52FeN8O6S2 [extracellular space]
   Genes: peg.1001 or (peg.2531 and peg.2532) or (peg.693 and peg.694) or peg.698 or (peg.996 and peg.997)

11. Formate:(ferrocytochrome) oxidoreductase (rxn14173b)
   2 Cytochrome-c3+-C42H52FeN8O6S2 [extracellular space] + Formate-CHO2 [cytosol] -> 2 Cytochrome-c2+-C42H52FeN8O6S2 [extracellular space] + H+-H [cytosol] + CO2-CO2 [cytosol]
   Genes: peg.1009 and peg.1013 and peg.446 and peg.1565

12. CO2 transport via diffusion (rxn05467)
   CO2-CO2 [extracellular space] <-> CO2-CO2 [cytosol]
   Genes: none (spontaneous)

13. PIt6 (rxn05312)
   Phosphate-HO4P [cytosol] + H+-H [cytosol] -> Phosphate-HO4P [extracellular space] + H+-H [extracellular space]
   Genes: peg.1444 Closed in the default model.

14. sulfate transport in via proton symport (rxn05651)
   H+-H [extracellular space] + Sulfate-O4S [extracellular space] -> H+-H [cytosol] + Sulfate-O4S [cytosol]
   Genes: UNIVERSAL

15. Orthophosphate-ABC transport (rxn05145)
   Phosphate-HO4P [extracellular space] + H2O-H2O [cytosol] + ATP-C10H13N5O13P3 [cytosol] <-> 2 Phosphate-HO4P [cytosol] + H+-H [cytosol] + ADP-C10H13N5O10P2 [cytosol]
   Genes: peg.197 and peg.198 and peg.200 and peg.199

16. Proton sodium antiport (rxn05209)
   H+-H [cytosol] + Na+-Na [extracellular space] <-> H+-H [extracellular space] + Na+-Na [cytosol]
   Genes: peg.280 or peg.2932

17. manganese transport in via proton symport (rxn05618)
   H+-H [extracellular space] + Mn2+-Mn [extracellular space] -> H+-H [cytosol] + Mn2+-Mn [cytosol]
   Genes: peg.1114

18. formate transport in via proton symport (Rxn05559)
   H+-H [extracellular space] + Formate-CHO2 [NA] <-> H+-H [cytosol] + Formate-CHO2 [cytosol]
   Genes: peg.3015

19. cytochrome oxidase bo3 (ubiquinol-8 2.5 protons) (modified) (rxn10113)
   2.5 H+-H [cytosol] + 0.5 O2-O2 [cytosol] + Ubiquinol-8-C49H76O4 [cytosol] -> 2.5 H+-H [extracellular space] + Ubiquinone-8-C49H74O4 [cytosol] + H2O-H2O [cytosol]
   Genes: (peg.1004 and peg.1005) or (peg.2559 and peg.2579) or peg.2877

20. Proton Maintenance (Proton_Maintenance)
   3 H+-H [extracellular space] -> 3 H+-H [cytosol] Closed in the default model.

21. Proton interchange (Hypothetical)
   H+-H [extracellular space] -> H+-H [cytosol] Closed in the default model.

22. Ferrocytochrome-c:oxygen oxidoreductase (rxn00567c)
   H2O-H2O [cytosol] + Cytochrome c3+ [extracellular space] + NO [cytosol] -> Nitrite-NO2 [cytosol] + Cytochrome c2+ [extracellular space] + 2 H+-H [cytosol] Closed in the default model.

23. calcium transport via ABC system (rxn10447)
   H2O-H2O [cytosol] + ATP-C10H13N5O13P3 [cytosol] + Ca2+-Ca [extracellular space] -> Phosphate-HO4P [cytosol] + H+-H [cytosol] + ADP-C10H13N5O10P2 [cytosol] + Ca2+-Ca [cytosol]
   Genes: GAP_FILLING

24. Thiamin-ABC transport (rxn05177)
   THI-C12H17N4OS [extracellular space] + H2O-H2O [cytosol] + ATP-C10H13N5O13P3 [cytosol] -> THI-C12H17N4OS [cytosol] + Phosphate-HO4P [cytosol] + H+-H [cytosol] + ADP-C10H13N5O10P2 [cytosol]
   Genes: GAP_FILLING

25. Cobalt-ABC transport (rxn05166)
   H2O-H2O [cytosol] + ATP-C10H13N5O13P3 [cytosol] + Co2+-Co [extracellular space] -> Phosphate-HO4P [cytosol] + H+-H [cytosol] + ADP-C10H13N5O10P2 [cytosol] + Co2+-Co [cytosol]
   Genes: GAP_FILLING

26. Fe3+-ABC transport (rxn05195)
   H2O-H2O [cytosol] + ATP-C10H13N5O13P3 [cytosol] + fe3-Fe [extracellular space] -> Phosphate-HO4P [cytosol] + H+-H [cytosol] + ADP-C10H13N5O10P2 [cytosol] + fe3-Fe [cytosol]
   Genes: UNIVERSAL

27. magnesium transport via ABC system (rxn10571)
   H2O-H2O [cytosol] + ATP-C10H13N5O13P3 [cytosol] + Mg-Mg [extracellular space] -> Phosphate-HO4P [cytosol] + H+-H [cytosol] + ADP-C10H13N5O10P2 [cytosol] + Mg-Mg [cytosol]
   Genes: UNIVERSAL

28. H2Ot5 (rxn05319)
   H2O-H2O [cytosol] <-> H2O-H2O [extracellular space]
   Genes: none (spontaneous)

29. cadmium transport out via ABC system (rxn05516)
   H2O-H2O [cytosol] + Cd2+-Cd [cytosol] + ATP-C10H13N5O13P3 [cytosol] -> Phosphate-HO4P [cytosol] + H+-H [cytosol] + Cd2+-Cd [extracellular space] + ADP-C10H13N5O10P2 [cytosol]
   Genes: peg.1227 or peg.2982 or peg.471

30. Taurine-ABC transport (rxn05172)
   Taurine-C2H7NO3S [extracellular space] + H2O-H2O [cytosol] + ATP-C10H13N5O13P3 [cytosol] -> Phosphate-HO4P [cytosol] + Taurine-C2H7NO3S [cytosol] + H+-H [cytosol] + ADP-C10H13N5O10P2 [cytosol]
   Genes: peg.367 or peg.377

31. ethanesulfonate transport via ABC system (rxn05552)
   ethanesulfonate-C2H5O3S [extracellular space] + H2O-H2O [cytosol] + ATP-C10H13N5O13P3 [cytosol] -> Phosphate-HO4P [cytosol] + ethanesulfonate-C2H5O3S [cytosol] + H+-H [cytosol] + ADP-C10H13N5O10P2 [cytosol]
   Genes: peg.367 or peg.377

32. Copper export via ATPase (rxn05528)
   Cu2+-Cu [cytosol] + H2O-H2O [cytosol] + ATP-C10H13N5O13P3 [cytosol] -> Phosphate-HO4P [cytosol] + Cu2+-Cu [extracellular space] + H+-H [cytosol] + ADP-C10H13N5O10P2 [cytosol]
   Genes: peg.1227 or peg.2982 or peg.471

33. Copper transport via ABC system (rxn10481)
   Cu2+-Cu [extracellular space] + H2O-H2O [cytosol] + ATP-C10H13N5O13P3 [cytosol] -> Phosphate-HO4P [cytosol] + Cu2+-Cu [cytosol] + H+-H [cytosol] + ADP-C10H13N5O10P2 [cytosol]
   Genes: peg.1227 or peg.2982 or peg.471

34. Putrescine-ABC transport (rxn05163)
   Putrescine-C4H14N2 [extracellular space] + H2O-H2O [cytosol] + ATP-C10H13N5O13P3 [cytosol] -> Phosphate-HO4P [cytosol] + H+-H [cytosol] + Putrescine-C4H14N2 [cytosol] + ADP-C10H13N5O10P2 [cytosol]
   Genes: peg.944 and peg.974 and peg.975

35. Zinc-ABC transport (rxn05150)
   Zn2+-Zn [extracellular space] + H2O-H2O [cytosol] + ATP-C10H13N5O13P3 [cytosol] -> Phosphate-HO4P [cytosol] + H+-H [cytosol] + Zn2+-Zn [cytosol] + ADP-C10H13N5O10P2 [cytosol]
   Genes: peg.474 and peg.475 and peg.476

36. sulfoacetate transport via ABC system (rxn05656)
   H2O-H2O [cytosol] + ATP-C10H13N5O13P3 [cytosol] + Sulfoacetate-C2H2O5S [extracellular space] -> Phosphate-HO4P [cytosol] + H+-H [cytosol] + ADP-C10H13N5O10P2 [cytosol] + Sulfoacetate-C2H2O5S [cytosol]
   Genes: peg.367 or peg.377

37. Lead (Pb+2) ABC transporter (rxn10344)
   H2O-H2O [cytosol] + ATP-C10H13N5O13P3 [cytosol] + Pb-Pb [cytosol] -> Phosphate-HO4P [cytosol] + H+-H [cytosol] + ADP-C10H13N5O10P2 [cytosol] + Pb-Pb [extracellular space]
   Genes: peg.1227 or peg.2982 or peg.471

38. MOPS transport via ABC system (rxn05620)
   H2O-H2O [cytosol] + ATP-C10H13N5O13P3 [cytosol] + MOPS-C7H14NO4S [extracellular space] -> Phosphate-HO4P [cytosol] + H+-H [cytosol] + ADP-C10H13N5O10P2 [cytosol] + MOPS-C7H14NO4S [cytosol]
   Genes: peg.367 or peg.377

39. methanesulfonate transport via ABC system (rxn05621)
   methanesulfonate-CH3O3S [extracellular space] + H2O-H2O [cytosol] + ATP-C10H13N5O13P3 [cytosol] -> Phosphate-HO4P [cytosol] + H+-H [cytosol] + methanesulfonate-CH3O3S [cytosol] + ADP-C10H13N5O10P2 [cytosol]
   Genes: peg.367 or peg.377

40. nitrate transport in via ABC transporter (rxn05171)
   Nitrate-NO3 [cytosol] + H2O-H2O [cytosol] + ATP-C10H13N5O13P3 [cytosol] -> Phosphate-HO4P [cytosol] + H+-H [cytosol] + Nitrate-NO3 [extracellular space] + ADP-C10H13N5O10P2 [cytosol]
   Genes: peg.1016

41. iron (II) transport via ABC system (rxn05555)
   Fe2+-Fe [extracellular space] + H2O-H2O [cytosol] + ATP-C10H13N5O13P3 [cytosol] -> Phosphate-HO4P [cytosol] + Fe2+-Fe [cytosol] + H+-H [cytosol] + ADP-C10H13N5O10P2 [cytosol]
   Genes: peg.2778

42. Sulfate-ABC transport (rxn05153)
   H2O-H2O [cytosol] + Sulfate-O4S [extracellular space] + ATP-C10H13N5O13P3 [cytosol] -> Phosphate-HO4P [cytosol] + H+-H [cytosol] + ADP-C10H13N5O10P2 [cytosol] + Sulfate-O4S [cytosol]
   Genes: peg.2839

43. Isethionate transport via ABC system (rxn05594)
   Isethionate-C2H5O4S [extracellular space] + H2O-H2O [cytosol] + ATP-C10H13N5O13P3 [cytosol] -> Phosphate-HO4P [cytosol] + Isethionate-C2H5O4S [cytosol] + H+-H [cytosol] + ADP-C10H13N5O10P2 [cytosol]
   Genes: peg.367 or peg.377

44. Spermidine-ABC transport (rxn05175)
   H2O-H2O [cytosol] + ATP-C10H13N5O13P3 [cytosol] + Spermidine-C7H22N3 [extracellular space] -> Phosphate-HO4P [cytosol] + H+-H [cytosol] + ADP-C10H13N5O10P2 [cytosol] + Spermidine-C7H22N3 [cytosol]
   Genes: peg.944 and peg.974 and peg.975

45. cysteate transport via ABC system (rxn05599)
   H2O-H2O [cytosol] + ATP-C10H13N5O13P3 [cytosol] + L-Cysteate-C3H6NO5S [extracellular space] -> Phosphate-HO4P [cytosol] + H+-H [cytosol] + ADP-C10H13N5O10P2 [cytosol] + L-Cysteate-C3H6NO5S [cytosol]
   Genes: peg.367 or peg.377

46. Mercury (Hg+2) ABC transporter (rxn10343)
   H2O-H2O [cytosol] + Hg2+-Hg [cytosol] + ATP-C10H13N5O13P3 [cytosol] -> Phosphate-HO4P [cytosol] + H+-H [cytosol] + Hg2+-Hg [extracellular space] + ADP-C10H13N5O10P2 [cytosol]
   Genes: peg.1227 or peg.2982 or peg.471

47. Ferrichrome ABC transport (rxn05188)
   H2O-H2O [cytosol] + ATP-C10H13N5O13P3 [cytosol] + Ferrichrome-C27H45FeN9O12 [extracellular space] -> Phosphate-HO4P [cytosol] + H+-H [cytosol] + ADP-C10H13N5O10P2 [cytosol] + Ferrichrome-C27H45FeN9O12 [cytosol]
   Genes: peg.2561

48. butanesulfonate transport via ABC system (rxn05512)
   butanesulfonate-C4H9O3S [extracellular space] + H2O-H2O [cytosol] + ATP-C10H13N5O13P3 [cytosol] -> Phosphate-HO4P [cytosol] + butanesulfonate-C4H9O3S [cytosol] + H+-H [cytosol] + ADP-C10H13N5O10P2 [cytosol]
   Genes: peg.367 or peg.377

49. hexanesulfonate transport via ABC system (rxn05585)
   H2O-H2O [cytosol] + ATP-C10H13N5O13P3 [cytosol] + hexanesulfonate-C6H13O3S [extracellular space] -> Phosphate-HO4P [cytosol] + H+-H [cytosol] + ADP-C10H13N5O10P2 [cytosol] + hexanesulfonate-C6H13O3S [cytosol]
   Genes: peg.367 or peg.377

50. Nitrate Uniporter (rxn05627)
   Nitrate-NO3 [cytosol] -> Nitrate-NO3 [extracellular space]

51. Nitrite symporter (rxn05625)
   Nitrite-NO2 [extracellular space] + Nitrate-NO3 [cytosol] -> Nitrite-NO2 [cytosol] + Nitrate-NO3 [extracellular space]

52. D-glucosamine transport via PEPPyr PTS (rxn05569)
   GLUM-C6H14NO5 [extracellular space] + PEP-C3H3O6P [cytosol] <-> Pyruvate-C3H3O3 [cytosol] + D-Glucosamine-phosphate-C6H14NO8P [cytosol]
   Genes: AUTOCOMPLETION

53. chlorideion transport out via diffusion (rxn10473)
   Cl-Cl [extracellular space] <-> Cl-Cl [cytosol]
   Genes: UNIVERSAL

54. Urea transport via facilitate diffusion (rxn05667)
   Urea-CH4N2O [extracellular space] <-> Urea-CH4N2O [cytosol]
   Genes: none (spontaneous)

55. O2 transport via diffusion (rxn05468)
   O2-O2 [extracellular space] <-> O2-O2 [cytosol]
   Genes: none (spontaneous)

56. Potassium uptake (rxn05206)
   K+-K [extracellular space] <-> K+-K [cytosol]
   Genes: peg.416

57. magnesium transport in/out via permease (no H+) (rxn05616)
   Mg-Mg [extracellular space] -> Mg-Mg [cytosol]
   Genes: peg.2808

58. Growth (rxn12985)
   Biomass [cytosol] -> Biomass [extracellular space]

59. Ammonia transport reaction (rxn05466)
   NH3-H4N [extracellular space] <-> NH3-H4N [cytosol]

60. Nitrite Uniporter (Transporter)
   Nitrite-NO2 [extracellular space] -> Nitrite-NO2 [cytosol]

Genes: peg.1009, peg.1013, peg.446, peg.1565, peg.1045, peg.1046, peg.1047, peg.1049, peg.1050, peg.1051, peg.1100, peg.2166, peg.2167, peg.2168, peg.2169, peg.2170, peg.2171, peg.2172, peg.1001, peg.2531, peg.2532, peg.693, peg.694, peg.698, peg.996, peg.997, peg.121, peg.122, peg.123, peg.125, peg.126, peg.705, peg.707, peg.708, peg.709, UNIVERSAL, peg.1042, peg.892, peg.936, AUTOCOMPLETION, GAP_FILLING, peg.1227, peg.2982, peg.471, peg.367, peg.377, peg.1444, peg.416, peg.944, peg.974, peg.975, peg.474, peg.475, peg.476, peg.197, peg.198, peg.200, peg.199, peg.1016, peg.2778, peg.280, peg.2932, peg.2839, peg.1114, peg.2561, peg.2808, peg.3015, peg.1004, peg.1005, peg.2559, peg.2579, peg.2877